R_gnavus (DriesClose/Validation-PaRMMoSaHN): glucosinolate biosynthesis from phenylalanine
Organism: an organism or community that the file does not name
7 reactions and 2 genes.

- H2O + L-Cysteine => H+ + Pyruvate + NH3 + H2S in the cytosol. L-Cysteine hydrogen-sulfide-lyase (deaminating; pyruvate-forming) (EC 4.4.1.1, 4.2.1.15), encoded by BPNJPA_09045 or BPNJPA_14750.
- H2O + L-Cystine <=> Pyruvate + NH3 + Thiocysteine in the cytosol. L-Cystine L-Cysteine-lyase (deaminating) (EC 4.4.1.1, 4.2.1.15), encoded by BPNJPA_09045 or BPNJPA_14750.
- H2O + Cystathionine => Pyruvate + NH3 + Homocysteine in the cytosol. Cystathionine L-homocysteine-lyase (deaminating) (EC 4.4.1.13, 4.4.1.6, 4.4.1.8), encoded by BPNJPA_09045.
- H2O + Selenocystathionine => Pyruvate + NH3 + Selenohomocysteine in the cytosol. Selenocystathionine L-homocysteine-lyase (deaminating) (EC 4.4.1.13, 4.4.1.6, 4.4.1.8), encoded by BPNJPA_09045.
- H2O + H+ + S-Alkyl-L-cysteine => Pyruvate + NH3 + Alkyl thiol in the cytosol. S-Alkyl-L-cysteine alkylthiol-lyase (deaminating) (EC 4.4.1.13, 4.4.1.6, 4.4.1.8), encoded by BPNJPA_09045.
- H2O + H+ + S-Aryl-L-cysteine => Pyruvate + NH3 + RSH in the cytosol. RS-CH2-CH(NH3+)COO- thiol-lyase (deaminating) (EC 4.4.1.13, 4.4.1.6, 4.4.1.8), encoded by BPNJPA_09045.
- H2O + (2R)-2-azaniumyl-4-{[(2R)-2-azaniumyl-2-carboxylatoethyl]sulfanyl}butanoate => Pyruvate + NH3 + Homocysteine in the cytosol. L-cystathionine L-homocysteine-lyase (deaminating; pyruvate-forming) (EC 4.4.1.13, 4.4.1.6, 4.4.1.8), encoded by BPNJPA_09045.

Genes: BPNJPA_09045, BPNJPA_14750